196620.5 (emmamglass/PATHGENN): Glutathione metabolism
Organism: Staphylococcus aureus subsp. aureus MW2
8 reactions and 6 genes.
The model file names no subsystems; reactions are grouped by the subsystem or pathway that their identifiers have in BiGG, VMH, KEGG or MetaCyc, so a group may be only a fragment of its pathway.
Identifiers like sam:MW0185 are KEGG genes, often of other species, which seem to stand in for this genome's matching genes.

1. (5-Glutamyl)-peptide:amino-acid 5-glutamyltransferase, EC 2.3.2.2
   R-S-Glutathione + H2O <=> R-S-Cysteinylglycine + L-Glutamate  (cytosol)
   Genes: sam:MW0185

2. Glutathione Gamma-Glutamylaminopeptidase, EC 2.3.2.2, 3.4.19.13
   H2O + GSH <=> L-Glutamate + Cys-Gly  (cytosol)
   Genes: sam:MW0185

3. Glutathione:L-Amino-Acid 5-Glutamyltransferase, EC 2.3.2.2
   L-Amino acid + GSH <=> (5-L-Glutamyl)-L-amino acid + Cys-Gly  (cytosol)
   Genes: sam:MW0185

4. L-cysteinylglycine dipeptidase, EC 3.4.11.1, 3.4.11.2, 3.4.11.23
   H2O + Cys-Gly <=> Glycine + L-Cysteine  (cytosol)
   Genes: sam:MW0824

5. Cytosol Aminopeptidase, EC 3.4.11.1, 3.4.11.2, 3.4.11.23
   H2O + R-S-Cysteinylglycine <=> R-S-Alanine + Glycine  (cytosol)
   Genes: sam:MW0824

6. Isocitrate Dehydrogenase (Nadp+), EC 1.1.1.42
   NADP + Isocitrate => NADPH + CO2 + 2-Oxoglutarate  (cytosol)
   Genes: sam:MW1638

7. GLUTATHIONE PEROXIDASE 6, EC 1.11.1.9
   H2O2 + 2 GSH => 2 H2O + Oxidized glutathione  (cytosol)
   Genes: sau:SA1146 or sau:SA2414

8. Glutathione Reductase (Nadph), EC 1.6.4.2, 1.8.1.7
   NADPH + H+ + Oxidized glutathione <=> NADP + 2 GSH  (cytosol)
   Genes: llm:llmg_2331

Genes: sam:MW0185, sam:MW1638, sau:SA1146, sau:SA2414, llm:llmg_2331, sam:MW0824